One subsystem of Path2Models BMID000000142017, a genome-scale metabolic model of Clostridium kluyveri (strain ATCC 8527 / DSM 555 / NCIMB 10680): 3 reactions and 2 genes.
The model assigns no subsystems; reactions are grouped by the KEGG pathway of their KEGG reaction, so a group may be only a fragment of its pathway. Arrows are two-way because the pipeline did not curate directions.

reaction | equation | compartment | EC | gene rule | PMID
2,3-dihydro-2,3-dihydroxybenzoate:NAD+ oxidoreductase | H(+) + NADH(2-) + 2,3-dihydroxybenzoate <-> 2,3-dihydroxy-2,3-dihydrobenzoate + NAD(+) | intracellular | 1.3.1.28 | - | -
Isochorismate pyruvate-hydrolase | H2O + isochorismate(2-) <-> 2,3-dihydroxy-2,3-dihydrobenzoate + pyruvate | intracellular | 3.3.2.1 | MetaCyc_GJF1_2489_MONOMER | -
chorismate hydroxymutase | chorismate(2-) <-> isochorismate(2-) | intracellular | 5.4.4.2, 5.4.99.6 | MetaCyc_GJF1_1274_MONOMER | -

Subsystem: Biosynthesis of siderophore group nonribosomal peptides